Drug metabolism - other enzymes in Collinsella aerofaciens
Subsystem of 74426.49 (emmamglass/ProbioticsAndWomensHealth), a genome-scale metabolic model of Collinsella aerofaciens. It holds 6 reactions and 4 genes.
The model file names no subsystems; reactions are grouped by the subsystem or pathway that their identifiers have in BiGG, VMH, KEGG or MetaCyc, so a group may be only a fragment of its pathway.
The model names genes by KEGG entries, such as caer:CSV91_07415. These are probably homologs, not this organism's own genes.

reaction | equation | compartment | EC | gene rule | PMID
6-Methylthiopurine 5'-Monophosphate Ribonucleotide:Diphosphate Phospho-D-Ribosyltransferase | 6-Methylmercaptopurine + PRPP <=> 6-Methylthioinosine-5'-monophosphate + PPi + H+ | cytosol | 2.4.2.8 | caer:CSV91_07415 | -
6-Thioinosine 5'-Monophosphate:Diphosphate Phospho-D-Ribosyltransferase | Mercaptopurine + PRPP <=> 6-Thioinosine 5'-monophosphate + PPi + H+ | cytosol | 2.4.2.8 | caer:CSV91_07415 | -
6-thioinosine 5'-monophosphate:NAD+ oxidoreductase | H2O + NAD + 6-Thioinosine 5'-monophosphate <=> 6-Thioxanthine 5'-monophosphate + NADH + H+ | cytosol | 1.1.1.205 | caer:CSV91_02215 | -
6-Thioxanthine 5'-Monophosphate:L-Glutamine Amido-Ligase (Amp-Forming) | 6-Thioxanthine 5'-monophosphate + H2O + ATP + L-Glutamine <=> 6-Thioguanosine monophosphate + PPi + AMP + L-Glutamate + 3 H+ | cytosol | 6.3.5.2 | caer:CSV91_09760 | -
6-Thioguanosine Monophosphate:Diphosphate Phospho-D-Ribosyltransferase | Thioguanine + PRPP <=> PPi + H+ + 6-Thioguanosine monophosphate | cytosol | 2.4.2.8 | caer:CSV91_07415 | -
5,6-dihydro-5-fluorouracil amidohydrolase | 5-Fluorodihydrouracil + H2O <=> 2-Fluoro-3-ureidopropionic acid + H+ | cytosol | 3.5.2.2 | caer:CSV91_05060 | -